A KEGG organism pathway
Organism: Kurthia zopfii (Prokaryotes > Bacteria > Bacilli > Kurthia) (part 3 of 6)
Genes are placed on KEGG's reference pathway by orthology. The organism may not use every step.

[Reaction sequence 34]
(2) L-Citrulline + L-Aspartate <=> N-(L-Arginino)succinate. ATP + L-Citrulline + L-Aspartate <=> AMP + Diphosphate + N-(L-Arginino)succinate (R01954, EC 6.3.4.5). Catalysed by argininosuccinate synthase: argG (NCTC404_02078).
(3) N-(L-Arginino)succinate <=> L-Arginine + Fumarate. N-(L-Arginino)succinate <=> Fumarate + L-Arginine (R01086, EC 4.3.2.1). Catalysed by argininosuccinate lyase: argH (NCTC404_02079).

[Reaction sequence 35]
(1) Octanoyl-[acp] <=> [Glycine cleavage system H]-N6-octanoyl-L-lysine. Octanoyl-[acp] + Glycine cleavage system H <=> [Glycine cleavage system H]-N6-octanoyl-L-lysine + Acyl-carrier protein (R12428, EC 2.3.1.181). Catalysed by lipoyl(octanoyl) transferase: lipM (NCTC404_02423).
(2) [Glycine cleavage system H]-N6-octanoyl-L-lysine <=> Dihydrolipoylprotein. [Glycine cleavage system H]-N6-octanoyl-L-lysine + [Fe-S] cluster scaffold protein carrying a [4Fe-4S]2+ cluster + 2 S-Adenosyl-L-methionine + 2 Reduced [2Fe-2S] ferredoxin + 8 H+ <=> Dihydrolipoylprotein + [Fe-S] cluster scaffold protein + 2 Hydrogen sulfide + 4 Fe2+ + 2 L-Methionine + 2 5'-Deoxyadenosine + 2 Oxidized [2Fe-2S] ferredoxin (R12424, EC 2.8.1.8). Catalysed by lipoyl synthase: lipA (NCTC404_03046).
(3) Dihydrolipoylprotein <=> Enzyme N6-(dihydrolipoyl)lysine. Dihydrolipoylprotein + Lipoyl-carrier protein E2 <=> Glycine cleavage system H + Enzyme N6-(dihydrolipoyl)lysine (R12432, EC 2.3.1.204). Catalysed by lipoyl-[GcvH]:protein N-lipoyltransferase: lipL (NCTC404_00524).

[Reaction sequence 36]
(1) L-Serine <=> O-Acetyl-L-serine. L-Serine + Acetyl-CoA <=> O-Acetyl-L-serine + CoA (R00586, EC 2.3.1.30). Catalysed by serine O-acetyltransferase: cysE (NCTC404_01752).
(2) O-Acetyl-L-serine + Hydrogen sulfide <=> L-Cysteine. O-Acetyl-L-serine + Hydrogen sulfide <=> L-Cysteine + Acetate (R00897, EC 2.5.1.47). Catalysed by cysteine synthase: cysK (NCTC404_00692).

[Reaction sequence 37 (genes listed for only part of it)]
(1) Palmitoyl-CoA <=> trans-Hexadec-2-enoyl-CoA. Reaction R01279. No gene is listed for this step.
(2) trans-Hexadec-2-enoyl-CoA <=> (S)-3-Hydroxyhexadecanoyl-CoA. (S)-3-Hydroxyhexadecanoyl-CoA <=> trans-Hexadec-2-enoyl-CoA + H2O (R04738, EC 4.2.1.17). Catalysed by enoyl-CoA hydratase: echA8_4 (NCTC404_02745).
(3) (S)-3-Hydroxyhexadecanoyl-CoA <=> 3-Oxopalmitoyl-CoA. (S)-3-Hydroxyhexadecanoyl-CoA + NAD+ <=> 3-Oxopalmitoyl-CoA + NADH + H+ (R04737, EC 1.1.1.35). Catalysed by 3-hydroxyacyl-CoA dehydrogenase: NCTC404_01593.
(4) 3-Oxopalmitoyl-CoA <=> Tetradecanoyl-CoA + Acetyl-CoA. Tetradecanoyl-CoA + Acetyl-CoA <=> CoA + 3-Oxopalmitoyl-CoA (R03991, EC 2.3.1.16). Catalysed by acetyl-CoA acyltransferase: fadA (NCTC404_01594).
(5) Tetradecanoyl-CoA <=> trans-Tetradec-2-enoyl-CoA. Reaction R03990. No gene is listed for this step.
(6) trans-Tetradec-2-enoyl-CoA <=> (S)-3-Hydroxytetradecanoyl-CoA. (S)-3-Hydroxytetradecanoyl-CoA <=> trans-Tetradec-2-enoyl-CoA + H2O (R04740, EC 4.2.1.17). Catalysed by enoyl-CoA hydratase: echA8_4.
(7) (S)-3-Hydroxytetradecanoyl-CoA <=> 3-Oxotetradecanoyl-CoA. (S)-3-Hydroxytetradecanoyl-CoA + NAD+ <=> 3-Oxotetradecanoyl-CoA + NADH (R04739, EC 1.1.1.35). Catalysed by 3-hydroxyacyl-CoA dehydrogenase: NCTC404_01593.
(8) 3-Oxotetradecanoyl-CoA <=> Lauroyl-CoA + Acetyl-CoA. Lauroyl-CoA + Acetyl-CoA <=> CoA + 3-Oxotetradecanoyl-CoA (R03858, EC 2.3.1.16). Catalysed by acetyl-CoA acyltransferase: fadA.
(9) Lauroyl-CoA <=> 2-trans-Dodecenoyl-CoA. Reaction R03857. No gene is listed for this step.
(10) 2-trans-Dodecenoyl-CoA <=> (S)-3-Hydroxydodecanoyl-CoA. (S)-3-Hydroxydodecanoyl-CoA <=> 2-trans-Dodecenoyl-CoA + H2O (R04170, EC 4.2.1.17). Catalysed by enoyl-CoA hydratase: echA8_4.
(11) (S)-3-Hydroxydodecanoyl-CoA <=> 3-Oxododecanoyl-CoA. (S)-3-Hydroxydodecanoyl-CoA + NAD+ <=> 3-Oxododecanoyl-CoA + NADH + H+ (R04741, EC 1.1.1.35). Catalysed by 3-hydroxyacyl-CoA dehydrogenase: NCTC404_01593.
(12) 3-Oxododecanoyl-CoA <=> Decanoyl-CoA + Acetyl-CoA. Decanoyl-CoA + Acetyl-CoA <=> CoA + 3-Oxododecanoyl-CoA (R04742, EC 2.3.1.16). Catalysed by acetyl-CoA acyltransferase: fadA.
(13) Decanoyl-CoA <=> trans-Dec-2-enoyl-CoA. Reaction R04754. No gene is listed for this step.
(14) trans-Dec-2-enoyl-CoA <=> (S)-Hydroxydecanoyl-CoA. (S)-Hydroxydecanoyl-CoA <=> trans-Dec-2-enoyl-CoA + H2O (R04744, EC 4.2.1.17). Catalysed by enoyl-CoA hydratase: echA8_4.
(15) (S)-Hydroxydecanoyl-CoA <=> 3-Oxodecanoyl-CoA. (S)-Hydroxydecanoyl-CoA + NAD+ <=> 3-Oxodecanoyl-CoA + NADH + H+ (R04743, EC 1.1.1.35). Catalysed by 3-hydroxyacyl-CoA dehydrogenase: NCTC404_01593.
(16) 3-Oxodecanoyl-CoA <=> Octanoyl-CoA + Acetyl-CoA. Octanoyl-CoA + Acetyl-CoA <=> CoA + 3-Oxodecanoyl-CoA (R03778, EC 2.3.1.16). Catalysed by acetyl-CoA acyltransferase: fadA.
(17) Octanoyl-CoA <=> trans-Oct-2-enoyl-CoA. Reaction R03777. No gene is listed for this step.
(18) trans-Oct-2-enoyl-CoA <=> (S)-3-Hydroxyoctanoyl-CoA. (S)-3-Hydroxyoctanoyl-CoA <=> trans-Oct-2-enoyl-CoA + H2O (R04746, EC 4.2.1.17). Catalysed by enoyl-CoA hydratase: echA8_4.
(19) (S)-3-Hydroxyoctanoyl-CoA <=> 3-Oxooctanoyl-CoA. (S)-3-Hydroxyoctanoyl-CoA + NAD+ <=> 3-Oxooctanoyl-CoA + NADH + H+ (R04745, EC 1.1.1.35). Catalysed by 3-hydroxyacyl-CoA dehydrogenase: NCTC404_01593.
(20) 3-Oxooctanoyl-CoA <=> Hexanoyl-CoA + Acetyl-CoA. Hexanoyl-CoA + Acetyl-CoA <=> CoA + 3-Oxooctanoyl-CoA (R04747, EC 2.3.1.16). Catalysed by acetyl-CoA acyltransferase: fadA.
(21) Hexanoyl-CoA <=> trans-Hex-2-enoyl-CoA. Reaction R04751. No gene is listed for this step.
(22) trans-Hex-2-enoyl-CoA <=> (S)-Hydroxyhexanoyl-CoA. Reaction R04749. No gene is listed for this step.
(23) (S)-Hydroxyhexanoyl-CoA <=> 3-Oxohexanoyl-CoA. (S)-Hydroxyhexanoyl-CoA + NAD+ <=> 3-Oxohexanoyl-CoA + NADH + H+ (R04748, EC 1.1.1.35). Catalysed by 3-hydroxyacyl-CoA dehydrogenase: NCTC404_01593.
(24) 3-Oxohexanoyl-CoA <=> Butanoyl-CoA + Acetyl-CoA. Acetyl-CoA + Butanoyl-CoA <=> CoA + 3-Oxohexanoyl-CoA (R01177, EC 2.3.1.16, 2.3.1.9). Catalysed by acetyl-CoA C-acetyltransferase: thlA_1 (NCTC404_00488); acetyl-CoA acyltransferase: fadA.
(25) Butanoyl-CoA <=> Crotonoyl-CoA. Reaction R01175. No gene is listed for this step.
(26) Crotonoyl-CoA <=> (S)-3-Hydroxybutanoyl-CoA. (S)-3-Hydroxybutanoyl-CoA <=> Crotonoyl-CoA + H2O (R03026, EC 4.2.1.17). Catalysed by enoyl-CoA hydratase: echA8_4.
(27) (S)-3-Hydroxybutanoyl-CoA <=> Acetoacetyl-CoA. (S)-3-Hydroxybutanoyl-CoA + NAD+ <=> Acetoacetyl-CoA + NADH + H+ (R01975, EC 1.1.1.35). Catalysed by 3-hydroxyacyl-CoA dehydrogenase: NCTC404_01593.
(28) Acetoacetyl-CoA <=> Acetyl-CoA. 2 Acetyl-CoA <=> CoA + Acetoacetyl-CoA (R00238, EC 2.3.1.16, 2.3.1.9). Catalysed by acetyl-CoA C-acetyltransferase: thlA_1; acetyl-CoA acyltransferase: fadA.

[Reaction sequence 38 (genes listed for only part of it)]
(1) GTP <=> Formamidopyrimidine nucleoside triphosphate. GTP + H2O <=> Formamidopyrimidine nucleoside triphosphate (R00428, EC 3.5.4.16). Catalysed by GTP cyclohydrolase IA: folE (NCTC404_01700).
(2) Formamidopyrimidine nucleoside triphosphate <=> 2,5-Diaminopyrimidine nucleoside triphosphate. Formamidopyrimidine nucleoside triphosphate + H2O <=> 2,5-Diaminopyrimidine nucleoside triphosphate + Formate (R05046, EC 3.5.4.16). Catalysed by GTP cyclohydrolase IA: folE.
(3) 2,5-Diaminopyrimidine nucleoside triphosphate <=> 2,5-Diamino-6-(5'-triphosphoryl-3',4'-trihydroxy-2'-oxopentyl)-amino-4-oxopyrimidine (R05048, EC 3.5.4.16). Catalysed by GTP cyclohydrolase IA: folE.
(4) 2,5-Diamino-6-(5'-triphosphoryl-3',4'-trihydroxy-2'-oxopentyl)-amino-4-oxopyrimidine <=> 7,8-Dihydroneopterin 3'-triphosphate. 7,8-Dihydroneopterin 3'-triphosphate + H2O <=> 2,5-Diamino-6-(5'-triphosphoryl-3',4'-trihydroxy-2'-oxopentyl)-amino-4-oxopyrimidine (R04639, EC 3.5.4.16). Catalysed by GTP cyclohydrolase IA: folE.
(5) 7,8-Dihydroneopterin 3'-triphosphate <=> Dihydroneopterin phosphate. Reaction R04638. No gene is listed for this step.
(6) Dihydroneopterin phosphate <=> 7,8-Dihydroneopterin. Reaction R04621. No gene is listed for this step.
(7) 7,8-Dihydroneopterin <=> 6-(Hydroxymethyl)-7,8-dihydropterin. 7,8-Dihydroneopterin <=> Glycolaldehyde + 6-(Hydroxymethyl)-7,8-dihydropterin (R03504, EC 4.1.2.25). Catalysed by 7,8-dihydroneopterin aldolase/epimerase/oxygenase: folB (NCTC404_00687).
(8) 6-(Hydroxymethyl)-7,8-dihydropterin <=> 6-Hydroxymethyl-7,8-dihydropterin diphosphate. ATP + 6-(Hydroxymethyl)-7,8-dihydropterin <=> AMP + 6-Hydroxymethyl-7,8-dihydropterin diphosphate (R03503, EC 2.7.6.3). Catalysed by 2-amino-4-hydroxy-6-hydroxymethyldihydropteridine diphosphokinase: folK (NCTC404_00686).
(9) From the product of step 7: 6-(Hydroxymethyl)-7,8-dihydropterin <=> Dihydropteroate. 6-(Hydroxymethyl)-7,8-dihydropterin + 4-Aminobenzoate <=> Dihydropteroate + H2O (R03066, EC 2.5.1.15). Catalysed by dihydropteroate synthase: folP (NCTC404_00688).
(10) From the product of step 8: 6-Hydroxymethyl-7,8-dihydropterin diphosphate <=> Dihydropteroate. 6-Hydroxymethyl-7,8-dihydropterin diphosphate + 4-Aminobenzoate <=> Diphosphate + Dihydropteroate (R03067, EC 2.5.1.15). Catalysed by dihydropteroate synthase: folP.
(11) Dihydropteroate <=> Dihydrofolate. ATP + Dihydropteroate + L-Glutamate <=> ADP + Orthophosphate + Dihydrofolate (R02237, EC 6.3.2.12, 6.3.2.17). Catalysed by dihydrofolate synthase / folylpolyglutamate synthase: fgs (NCTC404_02657).
(12) Dihydrofolate <=> Tetrahydrofolate. Tetrahydrofolate + NAD+ <=> Dihydrofolate + NADH + H+ (R00936, EC 1.5.1.3). Catalysed by dihydrofolate reductase: dhfrIII (NCTC404_01870). Alternatively: Tetrahydrofolate + NADP+ <=> Dihydrofolate + NADPH + H+ (R00939, EC 1.5.1.3). Catalysed by dihydrofolate reductase: dhfrIII.

[Reaction sequence 39]
(1) L-Glutamate <=> L-Glutamyl-tRNA(Glu). tRNA(Glu) + L-Glutamate + ATP <=> L-Glutamyl-tRNA(Glu) + Diphosphate + AMP (R05578, EC 6.1.1.24). Catalysed by nondiscriminating glutamyl-tRNA synthetase: gltX (NCTC404_00877).
(2) L-Glutamyl-tRNA(Glu) <=> (S)-4-Amino-5-oxopentanoate. Reaction R04109 (hemA), as in step 1 of reaction sequence 8.
(3) (S)-4-Amino-5-oxopentanoate <=> 5-Aminolevulinate. Reaction R02272 (hemL), as in step 2 of reaction sequence 8.
(4) 5-Aminolevulinate <=> Porphobilinogen. Reaction R00036 (hemB), as in step 3 of reaction sequence 8.
(5) Porphobilinogen <=> Hydroxymethylbilane. Reaction R00084 (hemC), as in step 4 of reaction sequence 8.
(6) Hydroxymethylbilane <=> Uroporphyrinogen III. Reaction R03165 (NCTC404_02665), as in step 5 of reaction sequence 8.
(7) Uroporphyrinogen III <=> Coproporphyrinogen III. Reaction R03197 (hemE), as in step 6 of reaction sequence 8.
(8) Coproporphyrinogen III <=> Protoporphyrinogen IX. Coproporphyrinogen III + 2 S-Adenosyl-L-methionine <=> Protoporphyrinogen IX + 2 CO2 + 2 L-Methionine + 2 5'-Deoxyadenosine (R06895, EC 1.3.98.3). Catalysed by oxygen-independent coproporphyrinogen III oxidase: hemZ (NCTC404_01410), hemN (NCTC404_02538).
(9) Protoporphyrinogen IX <=> Protoporphyrin. Protoporphyrinogen IX + 3 Oxygen <=> Protoporphyrin + 3 Hydrogen peroxide (R03222, EC 1.3.3.4). Catalysed by protoporphyrinogen/coproporphyrinogen III oxidase: hemY_1, hemY_2.
(10) Protoporphyrin <=> Heme. Protoporphyrin + Fe2+ <=> Heme + 2 H+ (R00310, EC 4.98.1.1). Catalysed by protoporphyrin/coproporphyrin ferrochelatase: hemH1.

[Reaction sequence 40 (genes listed for only part of it)]
(1) alpha-D-Glucose <=> alpha-D-Glucose 6-phosphate. Reaction R01786 or R02189 or R09085. No gene is listed for this step.
(2) alpha-D-Glucose 6-phosphate <=> D-Fructose 6-phosphate. Reaction R13199. No gene is listed for this step.
(3) D-Fructose 6-phosphate <=> D-Fructose 1,6-bisphosphate. ATP + D-Fructose 6-phosphate <=> ADP + D-Fructose 1,6-bisphosphate (R00756, EC 2.7.1.11). Catalysed by 6-phosphofructokinase 1: pfkA (NCTC404_02843).
(4) D-Fructose 1,6-bisphosphate <=> Glycerone phosphate + D-Glyceraldehyde 3-phosphate. Reaction R01068 (fbaA), as in step 7 of reaction sequence 7.
(5) Glycerone phosphate <=> D-Glyceraldehyde 3-phosphate. Reaction R01015 (tpiA), as in step 6 of reaction sequence 7.
(6) D-Glyceraldehyde 3-phosphate <=> 3-Phospho-D-glyceroyl phosphate. Reaction R01061 (gap, gapB_1, gapB_2), as in step 5 of reaction sequence 7. Alternatively: Reaction R01063 (gapB_1, gapB_2), as in step 5 of reaction sequence 7.
(7) 3-Phospho-D-glyceroyl phosphate <=> 3-Phospho-D-glycerate. Reaction R01512 (pgk), as in step 4 of reaction sequence 7.
(8) 3-Phospho-D-glycerate <=> 2-Phospho-D-glycerate. Reaction R01518 (NCTC404_01029, gpmI), as in step 3 of reaction sequence 7.
(9) 2-Phospho-D-glycerate <=> Phosphoenolpyruvate. Reaction R00658 (eno), as in step 2 of reaction sequence 7.
(10) Phosphoenolpyruvate <=> Pyruvate. ATP + Pyruvate <=> ADP + Phosphoenolpyruvate (R00200, EC 2.7.1.40). Catalysed by pyruvate kinase: pyk (NCTC404_02842).

[Reaction sequence 41 (genes listed for only part of it)]
(1) Cob(II)yrinate a,c diamide <=> Adenosyl cobyrinate a,c diamide. 2 ATP + 2 Cob(II)yrinate a,c diamide + [Reduced NADPH---hemoprotein reductase] <=> 2 Triphosphate + 2 Adenosyl cobyrinate a,c diamide + [Oxidized NADPH---hemoprotein reductase] (R12184, EC 2.5.1.17). Catalysed by cob(I)alamin adenosyltransferase: yvqK (NCTC404_00493).
(2) Adenosyl cobyrinate a,c diamide <=> Adenosyl cobyrinate hexaamide. Reaction R05225. No gene is listed for this step.
(3) Adenosyl cobyrinate hexaamide <=> Adenosyl cobinamide. ATP + Adenosyl cobyrinate hexaamide + (R)-1-Aminopropan-2-ol <=> ADP + Orthophosphate + Adenosyl cobinamide (R07302, EC 6.3.1.10). Catalysed by adenosylcobinamide-phosphate synthase: NCTC404_00499.
(4) Adenosyl cobinamide <=> Adenosyl cobinamide phosphate. Adenosyl cobinamide + ATP <=> Adenosyl cobinamide phosphate + ADP (R05221, EC 2.7.1.156). Catalysed by adenosylcobinamide kinase / adenosylcobinamide-phosphate guanylyltransferase: NCTC404_00494, cobP (NCTC404_00497). Alternatively: Adenosyl cobinamide + GTP <=> Adenosyl cobinamide phosphate + GDP (R06558, EC 2.7.1.156). Catalysed by adenosylcobinamide kinase / adenosylcobinamide-phosphate guanylyltransferase: NCTC404_00494, cobP.
* Alternative to steps 3-4: Adenosyl cobyrinate hexaamide <=> Adenosyl cobinamide phosphate. Adenosyl cobyrinate hexaamide + D-1-Aminopropan-2-ol O-phosphate + ATP <=> Adenosyl cobinamide phosphate + ADP + Orthophosphate (R06529, EC 6.3.1.10). Catalysed by adenosylcobinamide-phosphate synthase: NCTC404_00499.
(5) Adenosyl cobinamide phosphate <=> Adenosine-GDP-cobinamide. Adenosyl cobinamide phosphate + GTP <=> Adenosine-GDP-cobinamide + Diphosphate (R05222, EC 2.7.7.62). Catalysed by adenosylcobinamide kinase / adenosylcobinamide-phosphate guanylyltransferase: NCTC404_00494, cobP.
(6) New starting compound: Dimethylbenzimidazole <=> N1-(5-Phospho-alpha-D-ribosyl)-5,6-dimethylbenzimidazole. Nicotinate D-ribonucleotide + Dimethylbenzimidazole <=> Nicotinate + N1-(5-Phospho-alpha-D-ribosyl)-5,6-dimethylbenzimidazole + H+ (R04148, EC 2.4.2.21). Catalysed by nicotinate-nucleotide--dimethylbenzimidazole phosphoribosyltransferase: cobT (NCTC404_02788).
(7) N1-(5-Phospho-alpha-D-ribosyl)-5,6-dimethylbenzimidazole <=> alpha-Ribazole. N1-(5-Phospho-alpha-D-ribosyl)-5,6-dimethylbenzimidazole + H2O <=> alpha-Ribazole + Orthophosphate (R04594, EC 3.1.3.73). Catalysed by alpha-ribazole phosphatase: cobC_1 (NCTC404_00495).
(8) Adenosine-GDP-cobinamide + alpha-Ribazole <=> Cobamide coenzyme. Cobamide coenzyme + GMP <=> Adenosine-GDP-cobinamide + alpha-Ribazole (R05223, EC 2.7.8.26). Catalysed by adenosylcobinamide-GDP ribazoletransferase: NCTC404_00496.

[Reaction sequence 42 (genes listed for only part of it)]
(1) Chorismate <=> Isochorismate (R01717, EC 5.4.4.2). Catalysed by menaquinone-specific isochorismate synthase: entC (NCTC404_02971).
(2) Isochorismate <=> 2-Succinyl-5-enolpyruvyl-6-hydroxy-3-cyclohexene-1-carboxylate. Isochorismate + 2-Oxoglutarate <=> 2-Succinyl-5-enolpyruvyl-6-hydroxy-3-cyclohexene-1-carboxylate + CO2 (R08165, EC 2.2.1.9). Catalysed by 2-succinyl-5-enolpyruvyl-6-hydroxy-3-cyclohexene-1-carboxylate synthase: menD (NCTC404_02970).
(3) 2-Succinyl-5-enolpyruvyl-6-hydroxy-3-cyclohexene-1-carboxylate <=> (1R,6R)-6-Hydroxy-2-succinylcyclohexa-2,4-diene-1-carboxylate. 2-Succinyl-5-enolpyruvyl-6-hydroxy-3-cyclohexene-1-carboxylate <=> (1R,6R)-6-Hydroxy-2-succinylcyclohexa-2,4-diene-1-carboxylate + Pyruvate (R08166, EC 4.2.99.20). Catalysed by 2-succinyl-6-hydroxy-2,4-cyclohexadiene-1-carboxylate synthase: menH (NCTC404_02969).
(4) (1R,6R)-6-Hydroxy-2-succinylcyclohexa-2,4-diene-1-carboxylate <=> 2-Succinylbenzoate. 2-Succinylbenzoate + H2O <=> (1R,6R)-6-Hydroxy-2-succinylcyclohexa-2,4-diene-1-carboxylate (R04031, EC 4.2.1.113). Catalysed by o-succinylbenzoate synthase: menC (NCTC404_01125).
(5) 2-Succinylbenzoate <=> 2-Succinylbenzoyl-CoA. ATP + 2-Succinylbenzoate + CoA <=> AMP + Diphosphate + 2-Succinylbenzoyl-CoA (R04030, EC 6.2.1.26). Catalysed by o-succinylbenzoate---CoA ligase: menE (NCTC404_02964).
(6) 2-Succinylbenzoyl-CoA <=> 1,4-Dihydroxy-2-naphthoyl-CoA. 2-Succinylbenzoyl-CoA <=> 1,4-Dihydroxy-2-naphthoyl-CoA + H2O (R07263, EC 4.1.3.36). Catalysed by naphthoate synthase: menB (NCTC404_02968).
(7) 1,4-Dihydroxy-2-naphthoyl-CoA <=> 1,4-Dihydroxy-2-naphthoate. Reaction R07262. No gene is listed for this step.
(8) 1,4-Dihydroxy-2-naphthoate + all-trans-Polyprenyl diphosphate <=> Demethylmenaquinol. all-trans-Polyprenyl diphosphate + 1,4-Dihydroxy-2-naphthoate <=> Demethylmenaquinol + Diphosphate + CO2 (R10757, EC 2.5.1.74). Catalysed by 1,4-dihydroxy-2-naphthoate polyprenyltransferase: menA (NCTC404_01064).
(9) Demethylmenaquinol <=> Menaquinol. Demethylmenaquinol + S-Adenosyl-L-methionine <=> Menaquinol + S-Adenosyl-L-homocysteine (R09736, EC 2.1.1.163). Catalysed by demethylmenaquinone methyltransferase / 2-methoxy-6-polyprenyl-1,4-benzoquinol methylase: ubiE (NCTC404_01703).

[Reaction sequence 43 (genes listed for only part of it)]
(1) L-Aspartate <=> 4-Phospho-L-aspartate. Reaction R00480 (thrA, lysC), as in step 1 of reaction sequence 11.
(2) 4-Phospho-L-aspartate <=> L-Aspartate 4-semialdehyde. Reaction R02291 (asd), as in step 2 of reaction sequence 11.
(3) L-Aspartate 4-semialdehyde <=> (2S,4S)-4-Hydroxy-2,3,4,5-tetrahydrodipicolinate. Reaction R10147 (dapA), as in step 3 of reaction sequence 11.
(4) (2S,4S)-4-Hydroxy-2,3,4,5-tetrahydrodipicolinate <=> 2,3,4,5-Tetrahydrodipicolinate. Reaction R04198 (dapB), as in step 4 of reaction sequence 11. Alternatively: Reaction R04199 (dapB), as in step 4 of reaction sequence 11.
(5) 2,3,4,5-Tetrahydrodipicolinate <=> N-Succinyl-2-L-amino-6-oxoheptanedioate. Reaction R04365. No gene is listed for this step.
(6) N-Succinyl-2-L-amino-6-oxoheptanedioate <=> N-Succinyl-LL-2,6-diaminoheptanedioate. N-Succinyl-LL-2,6-diaminoheptanedioate + 2-Oxoglutarate <=> N-Succinyl-2-L-amino-6-oxoheptanedioate + L-Glutamate (R04475, EC 2.6.1.17). Catalysed by acetylornithine/N-succinyldiaminopimelate aminotransferase: argD.
(7) N-Succinyl-LL-2,6-diaminoheptanedioate <=> LL-2,6-Diaminoheptanedioate. N-Succinyl-LL-2,6-diaminoheptanedioate + H2O <=> Succinate + LL-2,6-Diaminoheptanedioate (R02734, EC 3.5.1.18). Catalysed by succinyl-diaminopimelate desuccinylase: NCTC404_02911.
(8) LL-2,6-Diaminoheptanedioate <=> meso-2,6-Diaminoheptanedioate. Reaction R02735. No gene is listed for this step.
(9) meso-2,6-Diaminoheptanedioate <=> L-Lysine. Reaction R00451 (lysA), as in step 7 of reaction sequence 11.

[Reaction sequence 44 (genes listed for only part of it)]
(1) L-Aspartate <=> 4-Phospho-L-aspartate. Reaction R00480 (thrA, lysC), as in step 1 of reaction sequence 11.
(2) 4-Phospho-L-aspartate <=> L-Aspartate 4-semialdehyde. Reaction R02291 (asd), as in step 2 of reaction sequence 11.
(3) L-Aspartate 4-semialdehyde <=> L-Homoserine. Reaction R01773 or R01775. No gene is listed for this step.
(4) L-Homoserine <=> O-Succinyl-L-homoserine. Succinyl-CoA + L-Homoserine <=> CoA + O-Succinyl-L-homoserine (R01777, EC 2.3.1.46). Catalysed by homoserine O-succinyltransferase/O-acetyltransferase: metA (NCTC404_02828).
(5) O-Succinyl-L-homoserine <=> L-Cystathionine. O-Succinyl-L-homoserine + L-Cysteine <=> L-Cystathionine + Succinate (R03260, EC 2.5.1.48). Catalysed by cystathionine gamma-synthase: metI (NCTC404_01879).
(6) From the product of step 3: L-Homoserine <=> O-Phospho-L-homoserine. ATP + L-Homoserine <=> ADP + O-Phospho-L-homoserine (R01771, EC 2.7.1.39). Catalysed by homoserine kinase: thrB (NCTC404_01118).
(7) O-Phospho-L-homoserine <=> L-Cystathionine. Reaction R13363. No gene is listed for this step.
(8) L-Cystathionine <=> L-Homocysteine. L-Cystathionine + H2O <=> L-Homocysteine + Ammonia + Pyruvate (R01286, EC 4.4.1.13). Catalysed by cysteine-S-conjugate beta-lyase: metC (NCTC404_01878); cysteine-S-conjugate beta-lyase: patB (NCTC404_03011).
(9) L-Homocysteine <=> L-Methionine. 5-Methyltetrahydrofolate + L-Homocysteine <=> Tetrahydrofolate + L-Methionine (R00946, EC 2.1.1.13). Catalysed by 5-methyltetrahydrofolate--homocysteine methyltransferase: metH_2 (NCTC404_01217); methionine synthase / methylenetetrahydrofolate reductase (NADH): metH_1 (NCTC404_01216). Alternatively: 5-Methyltetrahydropteroyltri-L-glutamate + L-Homocysteine <=> Tetrahydropteroyltri-L-glutamate + L-Methionine (R04405, EC 2.1.1.14). Catalysed by 5-methyltetrahydropteroyltriglutamate--homocysteine methyltransferase: metE (NCTC404_01764).

[Reaction sequence 45 (genes listed for only part of it)]
(1) D-Glyceraldehyde 3-phosphate + Pyruvate <=> 1-Deoxy-D-xylulose 5-phosphate. Pyruvate + D-Glyceraldehyde 3-phosphate <=> 1-Deoxy-D-xylulose 5-phosphate + CO2 (R05636, EC 2.2.1.7). Catalysed by 1-deoxy-D-xylulose-5-phosphate synthase: dxs (NCTC404_02405).
(2) 1-Deoxy-D-xylulose 5-phosphate <=> 2-C-Methyl-D-erythritol 4-phosphate. 2-C-Methyl-D-erythritol 4-phosphate + NADP+ <=> 1-Deoxy-D-xylulose 5-phosphate + NADPH + H+ (R05688, EC 1.1.1.267). Catalysed by 1-deoxy-D-xylulose-5-phosphate reductoisomerase: dxr (NCTC404_00022).
(3) 2-C-Methyl-D-erythritol 4-phosphate <=> 4-(Cytidine 5'-diphospho)-2-C-methyl-D-erythritol. 2-C-Methyl-D-erythritol 4-phosphate + CTP <=> 4-(Cytidine 5'-diphospho)-2-C-methyl-D-erythritol + Diphosphate (R05633, EC 2.7.7.60). Catalysed by 2-C-methyl-D-erythritol 4-phosphate cytidylyltransferase: ispD (NCTC404_00875).
(4) 4-(Cytidine 5'-diphospho)-2-C-methyl-D-erythritol <=> 2-Phospho-4-(cytidine 5'-diphospho)-2-C-methyl-D-erythritol. 4-(Cytidine 5'-diphospho)-2-C-methyl-D-erythritol + ATP <=> 2-Phospho-4-(cytidine 5'-diphospho)-2-C-methyl-D-erythritol + ADP (R05634, EC 2.7.1.148). Catalysed by 4-diphosphocytidyl-2-C-methyl-D-erythritol kinase: ispE (NCTC404_00719).
(5) 2-Phospho-4-(cytidine 5'-diphospho)-2-C-methyl-D-erythritol <=> 2-C-Methyl-D-erythritol 2,4-cyclodiphosphate. 2-Phospho-4-(cytidine 5'-diphospho)-2-C-methyl-D-erythritol <=> 2-C-Methyl-D-erythritol 2,4-cyclodiphosphate + CMP (R05637, EC 4.6.1.12). Catalysed by 2-C-methyl-D-erythritol 2,4-cyclodiphosphate synthase: ispF (NCTC404_00876).
(6) 2-C-Methyl-D-erythritol 2,4-cyclodiphosphate <=> 1-Hydroxy-2-methyl-2-butenyl 4-diphosphate. 2-C-Methyl-D-erythritol 2,4-cyclodiphosphate + 2 Reduced ferredoxin <=> 1-Hydroxy-2-methyl-2-butenyl 4-diphosphate + H2O + 2 Oxidized ferredoxin (R08689, EC 1.17.7.1). Catalysed by (E)-4-hydroxy-3-methylbut-2-enyl-diphosphate synthase: ispG (NCTC404_02468). Alternatively: 1-Hydroxy-2-methyl-2-butenyl 4-diphosphate + H2O + Oxidized flavodoxin <=> 2-C-Methyl-D-erythritol 2,4-cyclodiphosphate + Reduced flavodoxin (R10859, EC 1.17.7.3). Catalysed by (E)-4-hydroxy-3-methylbut-2-enyl-diphosphate synthase: ispG.
(7) 1-Hydroxy-2-methyl-2-butenyl 4-diphosphate <=> Isopentenyl diphosphate. 1-Hydroxy-2-methyl-2-butenyl 4-diphosphate + 2 Reduced ferredoxin + 2 H+ <=> Isopentenyl diphosphate + 2 Oxidized ferredoxin + H2O (R05884, EC 1.17.7.4). Catalysed by 4-hydroxy-3-methylbut-2-en-1-yl diphosphate reductase: ispH (NCTC404_02479).
(8) Isopentenyl diphosphate <=> Dimethylallyl diphosphate. Reaction R01123. No gene is listed for this step.

[Reaction sequence 46 (genes listed for only part of it)]
(1) Malonyl-[acyl-carrier protein] <=> Malonyl-[acp] methyl ester. Reaction R09543. No gene is listed for this step.
(2) Malonyl-[acp] methyl ester <=> 3-Ketoglutaryl-[acp] methyl ester. Malonyl-[acp] methyl ester + Malonyl-[acyl-carrier protein] <=> 3-Ketoglutaryl-[acp] methyl ester + CO2 + Acyl-carrier protein (R10115, EC 2.3.1.179). Catalysed by 3-oxoacyl-[acyl-carrier-protein] synthase II: fabF.
(3) 3-Ketoglutaryl-[acp] methyl ester <=> 3-Hydroxyglutaryl-[acp] methyl ester. 3-Ketoglutaryl-[acp] methyl ester + NADPH + H+ <=> 3-Hydroxyglutaryl-[acp] methyl ester + NADP+ (R10116, EC 1.1.1.100). Catalysed by 3-oxoacyl-[acyl-carrier protein] reductase: fabG_1, fabG_3, fabG_6.
(4) 3-Hydroxyglutaryl-[acp] methyl ester <=> Enoylglutaryl-[acp] methyl ester. 3-Hydroxyglutaryl-[acp] methyl ester <=> Enoylglutaryl-[acp] methyl ester + H2O (R10117, EC 4.2.1.59). Catalysed by 3-hydroxyacyl-[acyl-carrier-protein] dehydratase: fabZ.
(5) Enoylglutaryl-[acp] methyl ester <=> Glutaryl-[acp] methyl ester. Enoylglutaryl-[acp] methyl ester + NADPH + H+ <=> Glutaryl-[acp] methyl ester + NADP+ (R10118, EC 1.3.1.10). Catalysed by enoyl-[acyl-carrier protein] reductase I: fabI.
(6) Glutaryl-[acp] methyl ester <=> 3-Ketopimeloyl-[acp] methyl ester. Glutaryl-[acp] methyl ester + Malonyl-[acyl-carrier protein] <=> 3-Ketopimeloyl-[acp] methyl ester + CO2 + Acyl-carrier protein (R10119, EC 2.3.1.179). Catalysed by 3-oxoacyl-[acyl-carrier-protein] synthase II: fabF.
(7) 3-Ketopimeloyl-[acp] methyl ester <=> 3-Hydroxypimeloyl-[acp] methyl ester. 3-Ketopimeloyl-[acp] methyl ester + NADPH + H+ <=> 3-Hydroxypimeloyl-[acp] methyl ester + NADP+ (R10120, EC 1.1.1.100). Catalysed by 3-oxoacyl-[acyl-carrier protein] reductase: fabG_1, fabG_3, fabG_6.
(8) 3-Hydroxypimeloyl-[acp] methyl ester <=> Enoylpimeloyl-[acp] methyl ester. 3-Hydroxypimeloyl-[acp] methyl ester <=> Enoylpimeloyl-[acp] methyl ester + H2O (R10121, EC 4.2.1.59). Catalysed by 3-hydroxyacyl-[acyl-carrier-protein] dehydratase: fabZ.
(9) Enoylpimeloyl-[acp] methyl ester <=> Pimeloyl-[acyl-carrier protein] methyl ester. Enoylpimeloyl-[acp] methyl ester + NADPH + H+ <=> Pimeloyl-[acyl-carrier protein] methyl ester + NADP+ (R10122, EC 1.3.1.10). Catalysed by enoyl-[acyl-carrier protein] reductase I: fabI.
(10) Pimeloyl-[acyl-carrier protein] methyl ester <=> Pimeloyl-[acyl-carrier protein]. Reaction R09725. No gene is listed for this step.

[Reaction sequence 47 (genes listed for only part of it)]
(1) Oxaloacetate + Propanoyl-CoA <=> 2-Methylcitrate. 2-Methylcitrate + CoA <=> Propanoyl-CoA + Oxaloacetate + H2O (R00931, EC 2.3.3.5). Catalysed by 2-methylcitrate synthase: citZ.
(2) 2-Methylcitrate <=> 2-Methyl-trans-aconitate. Reaction R11263. No gene is listed for this step.
(3) 2-Methyl-trans-aconitate <=> (Z)-But-2-ene-1,2,3-tricarboxylate. Reaction R11264. No gene is listed for this step.
(4) (Z)-But-2-ene-1,2,3-tricarboxylate <=> (2S,3R)-3-Hydroxybutane-1,2,3-tricarboxylate. (2S,3R)-3-Hydroxybutane-1,2,3-tricarboxylate <=> (Z)-But-2-ene-1,2,3-tricarboxylate + H2O (R04425, EC 4.2.1.99). Catalysed by aconitate hydratase A / 2-methylisocitrate dehydratase: citB.
(5) (2S,3R)-3-Hydroxybutane-1,2,3-tricarboxylate <=> Succinate. (2S,3R)-3-Hydroxybutane-1,2,3-tricarboxylate <=> Pyruvate + Succinate (R00409, EC 4.1.3.30). Catalysed by isocitrate/methylisocitrate lyase: aceA.
(6) Succinate <=> Fumarate. Reaction R02164 (frdA, frdB, sdhC), as in step 8 of reaction sequence 2.
(7) Fumarate <=> (S)-Malate. Reaction R01082 (ttdB, fumC), as in step 9 of reaction sequence 2.
(8) (S)-Malate <=> Oxaloacetate. Reaction R00342 (mdh_1, mdh_2), as in step 10 of reaction sequence 2. Alternatively: Reaction R00361 (mqo1), as in step 10 of reaction sequence 2.

[Reaction sequence 48]
(1) L-Glutamine <=> Carbamoyl phosphate. 2 ATP + L-Glutamine + HCO3- + H2O <=> 2 ADP + Orthophosphate + L-Glutamate + Carbamoyl phosphate (R00575, EC 6.3.5.5). Catalysed by carbamoyl-phosphate synthase large subunit: carB (NCTC404_00123); carbamoyl-phosphate synthase small subunit: carA (NCTC404_00124).
(2) Carbamoyl phosphate <=> N-Carbamoyl-L-aspartate. Carbamoyl phosphate + L-Aspartate <=> Orthophosphate + N-Carbamoyl-L-aspartate (R01397, EC 2.1.3.2). Catalysed by aspartate carbamoyltransferase catalytic subunit: pyrB (NCTC404_00126).
(3) N-Carbamoyl-L-aspartate <=> (S)-Dihydroorotate. (S)-Dihydroorotate + H2O <=> N-Carbamoyl-L-aspartate (R01993, EC 3.5.2.3). Catalysed by dihydroorotase: pyrC (NCTC404_00125).
(4) (S)-Dihydroorotate <=> Orotate. (S)-Dihydroorotate + NAD+ <=> Orotate + H+ + NADH (R01869, EC 1.3.1.14). Catalysed by dihydroorotate dehydrogenase electron transfer subunit: pyrK (NCTC404_00122); dihydroorotate dehydrogenase (NAD+) catalytic subunit: pyrD (NCTC404_00121).

Name of this pathway: Metabolic pathways - Kurthia zopfii
KEGG pathway kzo01100
